# Cardiolipin Biosynthesis CL(a-13:0/a-13:0/i-12:0/a-17:0) (SMP0043754, PW044658)

Organism: Homo sapiens
Category: Disease

## Summary
Cardiolipin (CL) is an important component of the inner mitochondrial membrane where it constitutes about 20% of the total lipid composition. It is essential for the optimal function of numerous enzymes that are involved in mitochondrial energy metabolism. (Wikipedia) Cardiolipin biosynthesis occurs mainly in the mitochondria, but there also exists an alternative synthesis route for CDP-diacylglycerol that takes place in the endoplasmic reticulum. This second route may supplement this pathway. All membrane-localized enzymes are coloured dark green in the image. First, dihydroxyacetone phosphate (or glycerone phosphate) from glycolysis is used by the cytosolic enzyme glycerol-3-phosphate dehydrogenase [NAD(+)] to synthesize sn-glycerol 3-phosphate. Second, the mitochondrial outer membrane enzyme glycerol-3-phosphate acyltransferase esterifies an acyl-group to the sn-1 position of sn-glycerol 3-phosphate to form 1-acyl-sn-glycerol 3-phosphate (lysophosphatidic acid or LPA). Third, the enzyme 1-acyl-sn-glycerol-3-phosphate acyltransferase converts LPA into phosphatidic acid (PA or 1,2-diacyl-sn-glycerol 3-phosphate) by esterifying an acyl-group to the sn-2 position of the glycerol backbone. PA is then transferred to the inner mitochondrial membrane to continue cardiolipin synthesis. Fourth, magnesium-dependent phosphatidate cytidylyltransferase catalyzes the conversion of PA into CDP-diacylglycerol. Fifth, CDP-diacylglycerol--glycerol-3-phosphate 3-phosphatidyltransferase synthesizes phosphatidylglycerophosphate (PGP). Sixth, phosphatidylglycerophosphatase and protein-tyrosine phosphatase dephosphorylates PGP to form phosphatidylglycerol (PG). Last, cardiolipin synthase catalyzes the synthesis of cardiolipin by transferring a phosphatidyl group from a second CDP-diacylglycerol to PG. It requires a divalent metal cation cofactor. Newly synthesized cardiolipins undergo remodeling, a process carried out by the enzyme tafazzin. A mutated tafazzin gene disrupts this post-synthetic remodeling and causes Barth syndrome (BTHS), an X-linked human disease (PMID: 16973164). BTHS patients seem to lack acyl specificity and consequently, many potential cardiolipin species can exist (PMID: 16226238).

## Reactions and transport
1. NADH + Dihydroxyacetone phosphate + Hydrogen Ion => NAD + Glycerol 3-phosphate; catalysed by Glycerol-3-phosphate dehydrogenase [NAD(+)], cytoplasmic (GPD1)
2. Anteisotridecanoyl-CoA + Glycerol 3-phosphate => Coenzyme A + LPA(a-13:0/0:0); catalysed by Glycerol-3-phosphate acyltransferase 1, mitochondrial (GPAM)
3. Anteisotridecanoyl-CoA + LPA(a-13:0/0:0) => Coenzyme A + PA(a-13:0/a-13:0); catalysed by 1-acyl-sn-glycerol-3-phosphate acyltransferase epsilon (AGPAT5)
4. Cytidine triphosphate + PA(a-13:0/a-13:0) => CDP-DG(a-13:0/a-13:0) + Pyrophosphate; catalysed by Phosphatidate cytidylyltransferase 2 (CDS2); EC 2.7.7.41
5. CDP-DG(a-13:0/a-13:0) + Glycerol 3-phosphate => Cytidine monophosphate + PGP(a-13:0/a-13:0); catalysed by CDP-diacylglycerol--glycerol-3-phosphate 3-phosphatidyltransferase, mitochondrial (PGS1); EC 2.7.8.5
6. Water + PGP(a-13:0/a-13:0) => Phosphate + PG(a-13:0/a-13:0); catalysed by Phosphatidylglycerophosphatase and protein-tyrosine phosphatase 1 (PTPMT1)
7. CDP-DG(i-12:0/a-17:0) + PG(a-13:0/a-13:0) => CL(a-13:0/a-13:0/i-12:0/a-17:0) + Cytidine monophosphate; catalysed by Cardiolipin synthase (CRLS1)

## Linked pathways
Glycolysis via Dihydroxyacetone phosphate

## Proteins
Phosphatidate cytidylyltransferase 2 (CDS2, O95674); Cardiolipin synthase (CRLS1, Q9UJA2); CDP-diacylglycerol--glycerol-3-phosphate 3-phosphatidyltransferase, mitochondrial (PGS1, Q32NB8); Glycerol-3-phosphate acyltransferase 1, mitochondrial (GPAM, Q9HCL2); Glycerol-3-phosphate dehydrogenase [NAD(+)], cytoplasmic (GPD1, P21695); Phosphatidylglycerophosphatase and protein-tyrosine phosphatase 1 (PTPMT1, Q8WUK0); 1-acyl-sn-glycerol-3-phosphate acyltransferase epsilon (AGPAT5, Q9NUQ2)

## Metabolites
Anteisotridecanoyl-CoA; CDP-DG(a-13:0/a-13:0); CDP-DG(i-12:0/a-17:0); CL(a-13:0/a-13:0/i-12:0/a-17:0); Coenzyme A; Cytidine monophosphate; Cytidine triphosphate; Dihydroxyacetone phosphate; Glycerol 3-phosphate; Hydrogen Ion; LPA(a-13:0/0:0); NAD; NADH; PA(a-13:0/a-13:0); PG(a-13:0/a-13:0); PGP(a-13:0/a-13:0); Phosphate; Pyrophosphate; Water

## References
PMID 16678169, PMID 21173190, PMID 22409430, PMID 18238778, PMID 16460752, PMID 24549054, PMID 7772607, PMID 14702039, PMID 17974005